Histidine metabolism in Escherichia coli str. K-12 substr. MG1655
Subsystem of iJO1366 (opencobra/m_model_collection), a genome-scale metabolic model of Escherichia coli str. K-12 substr. MG1655. It holds 10 reactions and 9 genes.
The model file names no subsystems; reactions are grouped by the subsystem or pathway that their identifiers have in BiGG, VMH, KEGG or MetaCyc, so a group may be only a fragment of its pathway.

reaction | equation | compartment | EC | gene rule | PMID
PRPPS: phosphoribosylpyrophosphate synthetase | alpha-D-Ribose 5-phosphate + ATP ⇌ 5-Phospho-alpha-D-ribose 1-diphosphate + H+ + AMP | cytoplasm | 2.7.6.1 | prs [b1207] | -
ATPPRT: ATP phosphoribosyltransferase | 5-Phospho-alpha-D-ribose 1-diphosphate + ATP → Diphosphate + 1-(5-Phosphoribosyl)-ATP | cytoplasm | 2.4.2.17 | hisG [b2019] | -
PRATPP: phosphoribosyl-ATP pyrophosphatase | H2O + 1-(5-Phosphoribosyl)-ATP → Diphosphate + H+ + 1-(5-Phosphoribosyl)-AMP | cytoplasm | 3.6.1.31 | hisI [b2026] | -
PRAMPC: phosphoribosyl-AMP cyclohydrolase | H2O + 1-(5-Phosphoribosyl)-AMP → 1-(5-Phosphoribosyl)-5-[(5-phosphoribosylamino)methylideneamino]imidazole-4-carboxamide | cytoplasm | 3.5.4.19 | hisI [b2026] | -
PRMICI: 1-(5-phosphoribosyl)-5-[(5-phosphoribosylamino)methylideneamino)imidazole-4-carboxamide isomerase | 1-(5-Phosphoribosyl)-5-[(5-phosphoribosylamino)methylideneamino]imidazole-4-carboxamide ⇌ 5-[(5-phospho-1-deoxyribulos-1-ylamino)methylideneamino]-1-(5-phosphoribosyl)imidazole-4-carboxamide | cytoplasm | 5.3.1.16 | hisA [b2024] | -
IG3PS: Imidazole-glycerol-3-phosphate synthase | 5-[(5-phospho-1-deoxyribulos-1-ylamino)methylideneamino]-1-(5-phosphoribosyl)imidazole-4-carboxamide + L-Glutamine → L-Glutamate + H+ + D-erythro-1-(Imidazol-4-yl)glycerol 3-phosphate + 5-Amino-1-(5-Phospho-D-ribosyl)imidazole-4-carboxamide | cytoplasm | 2.4.2.-, 4.1.3.-, 4.3.2. | hisH [b2023] and hisF [b2025] | -
IGPDH: imidazoleglycerol-phosphate dehydratase | D-erythro-1-(Imidazol-4-yl)glycerol 3-phosphate → H2O + 3-(Imidazol-4-yl)-2-oxopropyl phosphate | cytoplasm | 4.2.1.19 | hisB [b2022] | -
HSTPT: histidinol-phosphate transaminase | L-Glutamate + 3-(Imidazol-4-yl)-2-oxopropyl phosphate → 2-Oxoglutarate + L-Histidinol phosphate | cytoplasm | 2.6.1.9 | hisC [b2021] | -
HISTP: histidinol-phosphatase | H2O + L-Histidinol phosphate → Phosphate + L-Histidinol | cytoplasm | 3.1.3.15 | hisB [b2022] | -
HISTD: histidinol dehydrogenase | H2O + 2 NAD+ + L-Histidinol → 3 H+ + 2 NADH + L-Histidine | cytoplasm | 1.1.1.23 | hisD [b2020] | -